# Nicotinate and nicotinamide metabolism - Streptococcus dysgalactiae subsp. equisimilis AC-2713
KEGG pathway sdc00760
Organism: Streptococcus dysgalactiae subsp. equisimilis AC-2713 (Prokaryotes > Bacteria > Bacilli > Streptococcus)
Projected from a reference pathway through KEGG orthologs, so not all of it need apply to this organism.
Class: Metabolism > Metabolism of cofactors and vitamins

## Reactions
  Nicotinate D-ribonucleotide <=> Deamino-NAD+. ATP + Nicotinate D-ribonucleotide <=> Diphosphate + Deamino-NAD+ (R03005, EC 2.7.7.18). Catalysed by nicotinate-nucleotide adenylyltransferase: nadD (SDSE_0386).
  Deamino-NAD+ => NAD+. ATP + Deamino-NAD+ + Ammonia <=> AMP + Diphosphate + NAD+ (R00189, EC 6.3.1.5). Catalysed by NAD+ synthase: nadE (SDSE_1810).
  Succinate semialdehyde => Succinate. Succinate semialdehyde + NAD+ + H2O <=> Succinate + NADH + H+ (R00713, EC 1.2.1.16). Catalysed by succinate-semialdehyde dehydrogenase / glutarate-semialdehyde dehydrogenase: gabD (SDSE_1177).
  Succinate semialdehyde => Succinate. Succinate semialdehyde + NADP+ + H2O <=> Succinate + NADPH + H+ (R00714, EC 1.2.1.16, 1.2.1.79). Catalysed by succinate-semialdehyde dehydrogenase / glutarate-semialdehyde dehydrogenase: gabD.
  Nicotinate D-ribonucleotide <=> Nicotinate. Nicotinate D-ribonucleotide + Diphosphate + ADP + Orthophosphate <=> Nicotinate + 5-Phospho-alpha-D-ribose 1-diphosphate + ATP + H2O + H+ (R01724, EC 6.3.4.21). Catalysed by nicotinate phosphoribosyltransferase: pncB (SDSE_1811).
  Nicotinate D-ribonucleotide => Nicotinate D-ribonucleoside. Nicotinate D-ribonucleotide + H2O <=> Nicotinate D-ribonucleoside + Orthophosphate (R03346, EC 3.1.3.5). Catalysed by 5'-nucleotidase: SDSE_0865.
  Nicotinate D-ribonucleoside <=> Nicotinate. Nicotinate D-ribonucleoside + Orthophosphate <=> Nicotinate + alpha-D-Ribose 1-phosphate + H+ (R02295, EC 2.4.2.1). Catalysed by purine-nucleoside phosphorylase: punA (SDSE_1163); purine-nucleoside phosphorylase: deoD (SDSE_1162).
  NAD+ => Nicotinamide. NAD+ + H2O <=> Nicotinamide + ADP-ribose (R00102, EC 3.2.2.5). Catalysed by NAD+ glycohydrolase: nga (SDSE_2125).
  Nicotinamide D-ribonucleotide <=> NAD+. ATP + Nicotinamide D-ribonucleotide <=> Diphosphate + NAD+ (R00137, EC 2.7.7.18). Catalysed by nicotinate-nucleotide adenylyltransferase: nadD.
  NAD+ => NADP+. ATP + NAD+ <=> ADP + NADP+ (R00104, EC 2.7.1.23). Catalysed by NAD+ kinase: ppnK (SDSE_0923).
  Nicotinamide D-ribonucleotide => Nicotinamide-beta-riboside. Nicotinamide D-ribonucleotide + H2O <=> Nicotinamide-beta-riboside + Orthophosphate (R02323, EC 3.1.3.5). Catalysed by 5'-nucleotidase: SDSE_0865.
  Nicotinamide-beta-riboside <=> Nicotinamide. Nicotinamide-beta-riboside + Orthophosphate <=> Nicotinamide + alpha-D-Ribose 1-phosphate (R02294, EC 2.4.2.1). Catalysed by purine-nucleoside phosphorylase: punA; purine-nucleoside phosphorylase: deoD.
